One subsystem of AGORA2 Streptococcus dysgalactiae subsp equisimilis AC 2713, a genome-scale metabolic model of Streptococcus dysgalactiae subsp equisimilis AC 2713, version 2.01: 22 reactions and 17 genes.

1. Amylomaltase (maltotriose), EC 2.4.1.25
   Maltose + maltotriose → D-glucose + Maltotetraose  (cytosol)
   Genes: SDSE_RS16585

2. beta-glucosidase (methyl-alpha-D-glucoside), EC 3.2.1.21
   H2O + alpha-Methyl-D-glucoside ⇌ D-glucose + methanol  (cytosol)
   Genes: WP_015057959.1 or SDSE_RS18740

3. beta-glucosidase, EC 3.2.1.21
   H2O + beta-Methylglucoside ⇌ D-glucose + methanol  (cytosol)
   Genes: SDSE_RS18740 or WP_015057959.1

4. Sucrose:sucrose 1F-beta-D-fructosyltransferase
   2 Sucrose ⇌ 1F-beta-D-Fructosylsucrose + D-glucose  (cytosol)
   Genes: SDSE_RS19060 or WP_015057989.1

5. Amylomaltase (maltotetraose), EC 2.4.1.25
   Maltose + Maltotetraose → D-glucose + maltopentaose  (cytosol)
   Genes: SDSE_RS16585

6. Amylomaltase (maltopentaose), EC 2.4.1.25
   Maltose + maltopentaose → D-glucose + Maltohexaose  (cytosol)
   Genes: SDSE_RS16585

7. Amylomaltase (maltohexaose), EC 2.4.1.25
   Maltose + Maltohexaose → D-glucose + maltoheptaose  (cytosol)
   Genes: SDSE_RS16585

8. Maltodextrin phosphorylase (maltoheptaose), EC 2.4.1.1
   maltoheptaose + phosphate ⇌ D-Glucose 1-phosphate + Maltohexaose  (cytosol)
   Genes: SDSE_RS16580

9. 3 phospho D glyceroyl phosphate alpha D glucose 1 phosphate 6 phosphotransferase
   3-Phospho-D-glyceroyl phosphate + D-Glucose 1-phosphate → 3-Phospho-D-glycerate + Alpha-D-Glucose 1,6-bisphosphate  (cytosol)
   Genes: pfkA [WP_003053569.1] or SDSE_RS15905

10. D Glucose 1 phosphate D glucose 1 phosphate 6 phosphotransferase irreversible
   2 D-Glucose 1-phosphate + H+ → Alpha-D-Glucose 1,6-bisphosphate + D-glucose  (cytosol)
   Genes: WP_015057448.1

11. Maltodextrin phosphorylase (maltopentaose), EC 2.4.1.1
   maltopentaose + phosphate ⇌ D-Glucose 1-phosphate + Maltotetraose  (cytosol)
   Genes: SDSE_RS16580

12. Maltodextrin phosphorylase (maltohexaose), EC 2.4.1.1
   Maltohexaose + phosphate ⇌ D-Glucose 1-phosphate + maltopentaose  (cytosol)
   Genes: SDSE_RS16580

13. Alpha-Amylase, Extracellular (Strch1 -> Strch2)
   8 H2O + starch, structure 1 (1,6-{7[1,4-Glc], 4[1,4-Glc]}) → 8 D-glucose + starch, structure 2 (1,6-{2[1,4-Glc], [1,4-Glc]})  (extracellular space)

14. Oligo-1, 6-Glucosidase (Strch2 ->Strch3), Extracellular
   H2O + starch, structure 2 (1,6-{2[1,4-Glc], [1,4-Glc]}) → D-glucose + Maltose  (extracellular space)

15. 1,4-beta-D-Glucan glucohydrolase, EC 3.2.1.21
   cellobiose + H2O → 2 D-glucose  (cytosol)
   Genes: SDSE_RS18740 or WP_015057959.1

16. beta-fructofuranosidase, EC 3.2.1.26
   H2O + Sucrose 6-phosphate → D-Fructose + D-Glucose 6-phosphate  (cytosol)

17. glycogen synthase (ADPGlc), EC 2.4.1.21
   ADP alpha-D-glucoside(2-) → ADP + Glycogen + H+  (cytosol)
   Genes: SDSE_RS14180

18. glycogen phosphorylase
   Glycogen + phosphate → D-Glucose 1-phosphate  (cytosol)
   Genes: SDSE_RS16580 or WP_015057678.1

19. Alpha-Glucosidase, EC 3.2.1.20
   H2O + Maltose → 2 D-glucose  (cytosol)
   Genes: SDSE_RS19865 or (SDSE_RS18760 or WP_015057963.1)

20. maltose-6-phosphate hydrolase, EC 3.2.1.122
   H2O + Maltose 6-phosphate → D-Glucose 6-phosphate + D-glucose  (cytosol)

21. trehalose-6-phosphate hydrolase, EC 3.2.1.93
   H2O + alpha,alpha-Trehalose 6-phosphate → D-Glucose 6-phosphate + D-glucose  (cytosol)
   Genes: SDSE_RS20710

22. Alpha, Alpha-Trehalase, EC 3.2.1.28
   H2O + Trehalose → 2 D-glucose  (cytosol)
   Genes: SDSE_RS17375 or WP_015057789.1

Genes: SDSE_RS16585, SDSE_RS18740, WP_015057959.1, pfkA, SDSE_RS15905, WP_015057448.1, SDSE_RS16580, WP_015057678.1, SDSE_RS14180, SDSE_RS19865, SDSE_RS18760, WP_015057963.1, SDSE_RS19060, WP_015057989.1, SDSE_RS20710, SDSE_RS17375, WP_015057789.1

Subsystem: Starch and sucrose metabolism